NAD Metabolism in Prevotella multisaccharivorax DSM 17128
Subsystem of EMBL GEMs Prevotella multisaccharivorax DSM 17128, a genome-scale metabolic model of Prevotella multisaccharivorax DSM 17128. It holds 6 reactions and 6 genes.
The model file names no subsystems; reactions are grouped by the subsystem or pathway that their identifiers have in BiGG, VMH, KEGG or MetaCyc, so a group may be only a fragment of its pathway.

1. Nicotinate-mononucleotide adenylyltransferase, EC 6.3.5.1
   ATP + Deamino-NAD+ + L-Glutamine + H2O → AMP + L-Glutamate + H+ + NAD+ + Diphosphate  (cytosol)
   Genes: WP_007575937.1

2. Nicotinamide ribonucleotide phosphohydrolase, EC 3.1.3.5
   H2O + NMN → Phosphate + N Ribosylnicotinamide C11H15N2O5  (cytosol)
   Genes: WP_007572291.1 or WP_007572293.1 or WP_007573193.1 or WP_007575829.1

3. Purine nucleoside phosphorylase, EC 2.4.2.1
   Phosphate + N Ribosylnicotinamide C11H15N2O5 ⇌ H+ + Nicotinamide + Alpha-D-Ribose 1-phosphate  (cytosol)
   Genes: WP_083819231.1

4. Nucleotide phosphatase, EC 2.4.2.1
   H+ + Nicotinate + Alpha-D-Ribose 1-phosphate → Phosphate + Nicotinate D-ribonucleoside  (cytosol)
   Genes: WP_083819231.1

5. Nicotinate D-ribonucleotide synthase (ATP), EC 2.7.1.173
   ATP + Nicotinate D-ribonucleoside → ADP + H+ + Nicotinate D-ribonucleotide  (cytosol)
   Genes: WP_007572291.1 or WP_007572293.1 or WP_007573193.1

6. 5'-nucleotidase, EC 3.1.3.5
   H2O + Nicotinate D-ribonucleotide → Phosphate + Nicotinate D-ribonucleoside  (cytosol)
   Genes: WP_007572293.1 or WP_007575829.1